KBase model GCF_000317855.1: Transport
Organism: Streptococcus dysgalactiae subsp. equisimilis AC-2713
48 reactions and 45 genes.
The model file names no subsystems; reactions are grouped by the subsystem or pathway that their identifiers have in BiGG, VMH, KEGG or MetaCyc, so a group may be only a fragment of its pathway.

1. L-methionine R-oxide transport via ABC system
   H2O [cytosol] + ATP [cytosol] + L-methionine R-oxide [extracellular space] -> ADP [cytosol] + Phosphate [cytosol] + H+ [cytosol] + L-methionine R-oxide [cytosol]
   Genes: SDSE_RS17910 and SDSE_RS12530 and SDSE_RS12515 and SDSE_RS12510 and SDSE_RS17915

2. Lead (Pb+2) ABC transporter
   H2O [cytosol] + ATP [cytosol] + Pb [cytosol] -> ADP [cytosol] + Phosphate [cytosol] + H+ [cytosol] + Pb [extracellular space]
   Genes: SDSE_RS17985

3. oligopeptide-transporting ATPase, EC 3.6.3.23, 3.A.1.5.-
   H2O [cytosol] + ATP [cytosol] + L-alanylglycine [extracellular space] -> ADP [cytosol] + Phosphate [cytosol] + H+ [cytosol] + L-alanylglycine [cytosol]
   Genes: (SDSE_RS20005 and SDSE_RS12380) or (SDSE_RS12370 and SDSE_RS20015) or (SDSE_RS20010 and SDSE_RS12375) or (SDSE_RS12360 and SDSE_RS20025)

4. Dipeptide transport via ABC system (ala-thr), EC 3.A.1.5.-
   H2O [cytosol] + ATP [cytosol] + ala-L-Thr-L [extracellular space] -> ADP [cytosol] + Phosphate [cytosol] + H+ [cytosol] + ala-L-Thr-L [cytosol]
   Genes: (SDSE_RS20005 and SDSE_RS12380) or (SDSE_RS12370 and SDSE_RS20015) or (SDSE_RS20010 and SDSE_RS12375) or (SDSE_RS12360 and SDSE_RS20025)

5. Dipeptide transport via ABC system (ala-glu), EC 3.A.1.5.-
   H2O [cytosol] + ATP [cytosol] + ala-L-glu-L [extracellular space] -> ADP [cytosol] + Phosphate [cytosol] + H+ [cytosol] + ala-L-glu-L [cytosol]
   Genes: (SDSE_RS20005 and SDSE_RS12380) or (SDSE_RS12370 and SDSE_RS20015) or (SDSE_RS20010 and SDSE_RS12375) or (SDSE_RS12360 and SDSE_RS20025)

6. salicin transport via PEP:Pyr PTS
   Phosphoenolpyruvate [cytosol] + Salicin [extracellular space] <-> Pyruvate [cytosol] + Salicin-6P [cytosol]
   Genes: SDSE_RS13475 and SDSE_RS17450

7. glycerol-3-phosphate transport in via proton symport
   H+ [extracellular space] + Glycerol-3-phosphate [extracellular space] <-> H+ [cytosol] + Glycerol-3-phosphate [cytosol]
   Genes: SDSE_RS13000

8. Branched chain amino acid:H+ symporter (Leucine)
   H+ [extracellular space] + L-Leucine [extracellular space] <-> H+ [cytosol] + L-Leucine [cytosol]
   Genes: SDSE_RS12535 and SDSE_RS12965

9. oligopeptide-transporting ATPase, EC 3.6.3.23, 3.A.1.5.-
   H2O [cytosol] + ATP [cytosol] + Cys-Gly [extracellular space] -> ADP [cytosol] + Phosphate [cytosol] + H+ [cytosol] + Cys-Gly [cytosol]
   Genes: (SDSE_RS20005 and SDSE_RS12380) or (SDSE_RS12370 and SDSE_RS20015) or (SDSE_RS20010 and SDSE_RS12375) or (SDSE_RS12360 and SDSE_RS20025)

10. oligopeptide-transporting ATPase, EC 3.6.3.23, 3.A.1.5.-
   H2O [cytosol] + ATP [cytosol] + Gly-Met [extracellular space] -> ADP [cytosol] + Phosphate [cytosol] + H+ [cytosol] + Gly-Met [cytosol]
   Genes: (SDSE_RS20005 and SDSE_RS12380) or (SDSE_RS12370 and SDSE_RS20015) or (SDSE_RS20010 and SDSE_RS12375) or (SDSE_RS12360 and SDSE_RS20025)

11. cytochrome oxidase bo3 (ubiquinol-8: 2.5 protons)
   0.5 O2 [cytosol] + 2.5 H+ [cytosol] + Ubiquinol-8 [cytosol] -> H2O [cytosol] + 2.5 H+ [extracellular space] + Ubiquinone-8 [cytosol]
   Genes: (SDSE_RS11225 and SDSE_RS11220) or (SDSE_RS16845 and SDSE_RS11235 and SDSE_RS16840 and SDSE_RS11230)

12. oligopeptide-transporting ATPase, EC 3.6.3.23, 3.A.1.5.-
   H2O [cytosol] + ATP [cytosol] + ala-L-asp-L [extracellular space] -> ADP [cytosol] + Phosphate [cytosol] + H+ [cytosol] + ala-L-asp-L [cytosol]
   Genes: (SDSE_RS20005 and SDSE_RS12380) or (SDSE_RS12370 and SDSE_RS20015) or (SDSE_RS20010 and SDSE_RS12375) or (SDSE_RS12360 and SDSE_RS20025)

13. Branched chain amino acid:H+ symporter (Isoleucine)
   H+ [extracellular space] + L-Isoleucine [extracellular space] <-> H+ [cytosol] + L-Isoleucine [cytosol]
   Genes: SDSE_RS12535 and SDSE_RS12965

14. Gly-Phe ABC transporters, EC 3.A.1.5.-
   H2O [cytosol] + ATP [cytosol] + Gly-Phe [extracellular space] -> ADP [cytosol] + Phosphate [cytosol] + H+ [cytosol] + Gly-Phe [cytosol]
   Genes: (SDSE_RS20005 and SDSE_RS12380) or (SDSE_RS12370 and SDSE_RS20015) or (SDSE_RS20010 and SDSE_RS12375) or (SDSE_RS12360 and SDSE_RS20025)

15. Butyro-betaine ABC transport
   H2O [cytosol] + ATP [cytosol] + Butyro-betaine [extracellular space] -> ADP [cytosol] + Phosphate [cytosol] + H+ [cytosol] + Butyro-betaine [cytosol]
   Genes: SDSE_RS20400 and SDSE_RS20405

16. Gly-Cys ABC transporters, EC 3.A.1.5.-
   H2O [cytosol] + ATP [cytosol] + Gly-Cys [extracellular space] -> ADP [cytosol] + Phosphate [cytosol] + H+ [cytosol] + Gly-Cys [cytosol]
   Genes: (SDSE_RS20005 and SDSE_RS12380) or (SDSE_RS12370 and SDSE_RS20015) or (SDSE_RS20010 and SDSE_RS12375) or (SDSE_RS12360 and SDSE_RS20025)

17. Xanthine ion-coupled transport, EC 2.A.40.-.-
   H+ [extracellular space] + XAN [extracellular space] <-> H+ [cytosol] + XAN [cytosol]
   Genes: SDSE_RS15005

18. oligopeptide-transporting ATPase, EC 3.6.3.23, 3.A.1.5.-
   H2O [cytosol] + ATP [cytosol] + Gly-Gln [extracellular space] -> ADP [cytosol] + Phosphate [cytosol] + H+ [cytosol] + Gly-Gln [cytosol]
   Genes: (SDSE_RS20005 and SDSE_RS12380) or (SDSE_RS12370 and SDSE_RS20015) or (SDSE_RS20010 and SDSE_RS12375) or (SDSE_RS12360 and SDSE_RS20025)

19. riboflavin transport in via proton symport
   H+ [extracellular space] + Riboflavin [extracellular space] <-> H+ [cytosol] + Riboflavin [cytosol]
   Genes: SDSE_RS12715

20. monosaccharide-transporting ATPase, EC 3.6.3.17
   H2O [cytosol] + ATP [cytosol] + Thyminose [extracellular space] -> ADP [cytosol] + Phosphate [cytosol] + H+ [cytosol] + Thyminose [cytosol]
   Genes: SDSE_RS18250 and SDSE_RS18260 and SDSE_RS18255 and SDSE_RS18265

21. Gly-Try ABC transporters, EC 3.A.1.5.-
   H2O [cytosol] + ATP [cytosol] + Gly-Tyr [extracellular space] -> ADP [cytosol] + Phosphate [cytosol] + H+ [cytosol] + Gly-Tyr [cytosol]
   Genes: (SDSE_RS20005 and SDSE_RS12380) or (SDSE_RS12370 and SDSE_RS20015) or (SDSE_RS20010 and SDSE_RS12375) or (SDSE_RS12360 and SDSE_RS20025)

22. Proton sodium antiport
   H+ [cytosol] + Na+ [extracellular space] <-> H+ [extracellular space] + Na+ [cytosol]
   Genes: SDSE_RS15230 or SDSE_RS15230

23. cobalt transport in/out via permease (no H+)
   Co2+ [cytosol] <-> Co2+ [extracellular space]
   Genes: SDSE_RS19760 and SDSE_RS16710 and SDSE_RS18380

24. arsenobetaine transport in via ABC system
   H2O [cytosol] + ATP [cytosol] + ARSENOBETAINE [extracellular space] -> ADP [cytosol] + Phosphate [cytosol] + H+ [cytosol] + ARSENOBETAINE [cytosol]
   Genes: SDSE_RS20400 and SDSE_RS20405

25. L-methionine S-oxide transport via ABC system
   H2O [cytosol] + ATP [cytosol] + L-Methionine S-oxide [extracellular space] -> ADP [cytosol] + Phosphate [cytosol] + H+ [cytosol] + L-Methionine S-oxide [cytosol]
   Genes: SDSE_RS17910 and SDSE_RS12530 and SDSE_RS12515 and SDSE_RS12510 and SDSE_RS17915

26. chlorideion transport out via diffusion
   Cl- [cytosol] <-> Cl- [extracellular space]
   Genes: SDSE_RS17475 and SDSE_RS14050

27. oligopeptide-transporting ATPase, EC 3.6.3.23, 3.A.1.5.-
   H2O [cytosol] + ATP [cytosol] + Ala-Leu [extracellular space] -> ADP [cytosol] + Phosphate [cytosol] + H+ [cytosol] + Ala-Leu [cytosol]
   Genes: (SDSE_RS20005 and SDSE_RS12380) or (SDSE_RS12370 and SDSE_RS20015) or (SDSE_RS20010 and SDSE_RS12375) or (SDSE_RS12360 and SDSE_RS20025)

28. oligopeptide-transporting ATPase, EC 3.6.3.23
   H2O [cytosol] + ATP [cytosol] + gly-asp-L [extracellular space] -> ADP [cytosol] + Phosphate [cytosol] + H+ [cytosol] + gly-asp-L [cytosol]
   Genes: (SDSE_RS20005 and SDSE_RS12380) or (SDSE_RS12370 and SDSE_RS20015) or (SDSE_RS20010 and SDSE_RS12375) or (SDSE_RS12360 and SDSE_RS20025)

29. Dipeptide transport via ABC system (gly-pro-L), EC 3.A.1.5.-
   H2O [cytosol] + ATP [cytosol] + gly-pro-L [extracellular space] -> ADP [cytosol] + Phosphate [cytosol] + H+ [cytosol] + gly-pro-L [cytosol]
   Genes: (SDSE_RS20005 and SDSE_RS12380) or (SDSE_RS12370 and SDSE_RS20015) or (SDSE_RS20010 and SDSE_RS12375) or (SDSE_RS12360 and SDSE_RS20025)

30. D-ribose transport out via ABC system, EC 3.A.1.2.-
   H2O [cytosol] + ATP [cytosol] + D-Ribose [cytosol] -> ADP [cytosol] + Phosphate [cytosol] + H+ [cytosol] + D-Ribose [extracellular space]
   Genes: SDSE_RS18260 and SDSE_RS18265 and SDSE_RS18255 and SDSE_RS18250

31. Gly-Leu ABC transporters, EC 3.A.1.5.-
   H2O [cytosol] + ATP [cytosol] + Gly-Leu [extracellular space] -> ADP [cytosol] + Phosphate [cytosol] + H+ [cytosol] + Gly-Leu [cytosol]
   Genes: (SDSE_RS20005 and SDSE_RS12380) or (SDSE_RS12370 and SDSE_RS20015) or (SDSE_RS20010 and SDSE_RS12375) or (SDSE_RS12360 and SDSE_RS20025)

32. Biotin ABC transporter
   H2O [cytosol] + ATP [cytosol] + BIOT [extracellular space] -> ADP [cytosol] + Phosphate [cytosol] + H+ [cytosol] + BIOT [cytosol]
   Genes: SDSE_RS20370

33. ABC-type manganese permease complex, EC 3.6.3.35, 3.A.1.15.-, 7.2.2.c
   H2O [cytosol] + ATP [cytosol] + Mn2+ [extracellular space] -> ADP [cytosol] + Phosphate [cytosol] + Mn2+ [cytosol] + H+ [cytosol]
   Genes: SDSE_RS13035 and SDSE_RS13030 and SDSE_RS13040

34. O2 transport via diffusion
   O2 [extracellular space] <-> O2 [cytosol]

35. Dipeptide transport via ABC system (gly-glu)
   H2O [cytosol] + ATP [cytosol] + gly-glu-L [extracellular space] -> ADP [cytosol] + Phosphate [cytosol] + H+ [cytosol] + gly-glu-L [cytosol]
   Genes: (SDSE_RS20005 and SDSE_RS12380) or (SDSE_RS12370 and SDSE_RS20015) or (SDSE_RS20010 and SDSE_RS12375) or (SDSE_RS12360 and SDSE_RS20025)

36. L-valine transport in via proton symport
   H+ [extracellular space] + L-Valine [extracellular space] <-> H+ [cytosol] + L-Valine [cytosol]
   Genes: SDSE_RS12535 and SDSE_RS12965

37. oligopeptide-transporting ATPase, EC 3.6.3.23, 3.A.1.5.-
   H2O [cytosol] + ATP [cytosol] + Ala-Gln [extracellular space] -> ADP [cytosol] + Phosphate [cytosol] + H+ [cytosol] + Ala-Gln [cytosol]
   Genes: (SDSE_RS20005 and SDSE_RS12380) or (SDSE_RS12370 and SDSE_RS20015) or (SDSE_RS20010 and SDSE_RS12375) or (SDSE_RS12360 and SDSE_RS20025)

38. Uracil permease, EC 2.A.40.-.-
   H+ [extracellular space] + Uracil [extracellular space] <-> H+ [cytosol] + Uracil [cytosol]
   Genes: SDSE_RS14525

39. Dipeptide transport via ABC system (met-ala), EC 3.A.1.5.-
   H2O [cytosol] + ATP [cytosol] + met-L-ala-L [extracellular space] -> ADP [cytosol] + Phosphate [cytosol] + H+ [cytosol] + met-L-ala-L [cytosol]
   Genes: (SDSE_RS20005 and SDSE_RS12380) or (SDSE_RS12370 and SDSE_RS20015) or (SDSE_RS20010 and SDSE_RS12375) or (SDSE_RS12360 and SDSE_RS20025)

40. Dipeptide transport via ABC system (gly-asn), EC 3.A.1.5.-
   H2O [cytosol] + ATP [cytosol] + gly-asn-L [extracellular space] -> ADP [cytosol] + Phosphate [cytosol] + H+ [cytosol] + gly-asn-L [cytosol]
   Genes: (SDSE_RS20005 and SDSE_RS12380) or (SDSE_RS12370 and SDSE_RS20015) or (SDSE_RS20010 and SDSE_RS12375) or (SDSE_RS12360 and SDSE_RS20025)

41. oligopeptide-transporting ATPase, EC 3.6.3.23, 3.A.1.5.-
   H2O [cytosol] + ATP [cytosol] + Ala-His [extracellular space] -> ADP [cytosol] + Phosphate [cytosol] + H+ [cytosol] + Ala-His [cytosol]
   Genes: (SDSE_RS20005 and SDSE_RS12380) or (SDSE_RS12370 and SDSE_RS20015) or (SDSE_RS20010 and SDSE_RS12375) or (SDSE_RS12360 and SDSE_RS20025)

42. CO2 transporter via diffusion
   CO2 [extracellular space] <-> CO2 [cytosol]

43. Ammonia transport via diffusion
   NH3 [extracellular space] -> NH3 [cytosol]

44. sulfate transport in via proton symport, EC 2.A.53.-.-
   Sulfate [extracellular space] + H+ [extracellular space] -> Sulfate [cytosol] + H+ [cytosol]

45. Copper transport via ABC system
   H2O [cytosol] + ATP [cytosol] + Cu2+ [extracellular space] -> ADP [cytosol] + Phosphate [cytosol] + Cu2+ [cytosol] + H+ [cytosol]
   Genes: SDSE_RS19290 and SDSE_RS17985

46. Copper-transporting ATPase, EC 3.6.3.-, 3.6.3.4, 3.A.3.-.-
   H2O [cytosol] + ATP [cytosol] + Cu2+ [cytosol] -> ADP [cytosol] + Phosphate [cytosol] + Cu2+ [extracellular space] + H+ [cytosol]
   Genes: SDSE_RS19290 and SDSE_RS17985

47. Mg2+-importing ATPase, EC 3.6.3.2, 7.2.2.m
   H2O [cytosol] + ATP [cytosol] + Mg [extracellular space] -> ADP [cytosol] + Phosphate [cytosol] + H+ [cytosol] + Mg [cytosol]

48. magnesium transport in/out via permease (no H+), EC 1.A.35.-.-
   Mg [cytosol] <-> Mg [extracellular space]
   Genes: SDSE_RS19760 and SDSE_RS16710 and SDSE_RS18380

Genes: SDSE_RS17910, SDSE_RS12530, SDSE_RS12515, SDSE_RS12510, SDSE_RS17915, SDSE_RS17985, SDSE_RS20005, SDSE_RS12380, SDSE_RS12370, SDSE_RS20015, SDSE_RS20010, SDSE_RS12375, SDSE_RS12360, SDSE_RS20025, SDSE_RS13475, SDSE_RS17450, SDSE_RS19290, SDSE_RS13000, SDSE_RS12535, SDSE_RS12965, SDSE_RS11225, SDSE_RS11220, SDSE_RS16845, SDSE_RS11235, SDSE_RS16840, SDSE_RS11230, SDSE_RS20400, SDSE_RS20405, SDSE_RS15005, SDSE_RS12715, SDSE_RS18250, SDSE_RS18260, SDSE_RS18255, SDSE_RS18265, SDSE_RS15230, SDSE_RS19760, SDSE_RS16710, SDSE_RS18380, SDSE_RS17475, SDSE_RS14050, SDSE_RS20370, SDSE_RS13035, SDSE_RS13030, SDSE_RS13040, SDSE_RS14525